One subsystem of Gut microbiome atlas model msp_0279, a genome-scale metabolic model of Cloacibacillus porcorum (metagenomic species pangenome msp_0279): 14 reactions.
The model file names no subsystems; reactions are grouped by the subsystem or pathway that their identifiers have in BiGG, VMH, KEGG or MetaCyc, so a group may be only a fragment of its pathway.

- H2O + Chitobiose → 2 N-Acetyl-D-glucosamine in the cytosol. Hexosaminidase (EC 3.2.1.52), no gene assigned.
- H2O + N-Acetyl-D-glucosamine 6-phosphate → Acetate + D-Glucosamine phosphate in the cytosol. N-Acetyl-D-glucosamine-6-phosphate amidohydrolase (EC 3.5.1.25), no gene assigned.
- D-Glucosamine1-phosphate ⇌ D-Glucosamine phosphate in the cytosol. D-Glucosamine 1-phosphate 1,6-phosphomutase (EC 5.4.2.10, 5.4.2.2), no gene assigned.
- Acetyl-CoA + D-Glucosamine1-phosphate → CoA + H+ + N-Acetyl-D-glucosamine1-phosphate in the cytosol. Acetyl-CoA:D-glucosamine-1-phosphate N-acetyltransferase (EC 2.3.1.157, 2.3.1.4), no gene assigned.
- UTP + N-Acetyl-D-glucosamine1-phosphate ⇌ PPi + UDP-N-acetylglucosamine in the cytosol. UTP:N-acetyl-alpha-D-glucosamine-1-phosphate uridylyltransferase (EC 2.7.7.23), no gene assigned.
- UDP-N-acetylglucosamine ⇌ UDP-N-acetyl-D-mannosamine in the cytosol. UDP-N-acetyl-D-glucosamine 2-epimerase (EC 5.1.3.14), no gene assigned.
- H2O + UDP-N-acetyl-D-mannosamine → UDP + N-Acetyl-D-mannosamine in the cytosol. rxn01953 (EC 3.1.4.-, 5.1.3.14), no gene assigned.
- H2O + 2 NAD + UDP-N-acetylglucosamine → 2 NADH + 3 H+ + UDP-N-acetyl-D-glucosaminouronate in the cytosol. UDP-N-acetyl-D-glucosamine:NAD+ 6-oxidoreductase (EC 1.1.1.136), no gene assigned.
- UDP-N-acetylglucosamine + Phosphoenolpyruvate ⇌ Phosphate + H+ + UDP-N-acetylglucosamine enolpyruvate in the cytosol. Phosphoenolpyruvate:UDP-N-acetyl-D-glucosamine (EC 2.5.1.7), no gene assigned.
- NADH + H+ + UDP-N-acetylglucosamine enolpyruvate → NAD + UDP-MurNAc in the cytosol. UDP-N-acetylmuramate:NADP+ oxidoreductase (EC 1.1.1.158), no gene assigned.
- NADPH + H+ + UDP-N-acetylglucosamine enolpyruvate → NADP + UDP-MurNAc in the cytosol. UDP-N-acetylmuramate:NADP+ oxidoreductase (EC 1.1.1.158), no gene assigned.
- NAD + UDPglucuronate ⇌ NADH + CO2 + UDP-L-Ara4O in the cytosol. rxn07473 (EC 1.1.1.-), no gene assigned.
- 2-Oxoglutarate + UDP-L-Ara4N → L-Glutamate + UDP-L-Ara4O in the cytosol. rxn07474 (EC 2.6.1.-), no gene assigned.
- 10-Formyltetrahydrofolate + UDP-L-Ara4N → H+ + Tetrahydrofolate + UDP-L-Ara4FN in the cytosol. rxn07475 (EC 2.1.2.-), no gene assigned.

Subsystem: Amino sugar and nucleotide sugar metabolism